One subsystem of AGORA2 Escherichia coli DEC5D, a genome-scale metabolic model of Escherichia coli DEC5D, version 2.01: 32 reactions and 37 genes.

1. acyl-CoA dehydrogenase (Isobutiryl-CoA), EC 1.3.8.1
   2 isobutyryl-CoA(4-) + O2 -> 2 2-Methylprop-2-enoyl-CoA + 2 H2O  (cytosol)
   Genes: BB99_RS20620

2. (2S)-alpha-Leucine 2,3-aminomutase
   L-leucine <-> (3R)-beta-Leucine  (cytosol)
   Genes: BB99_RS09880

3. dihydroxy-acid dehydratase (2,3-dihydroxy-3-methylbutanoate), EC 4.2.1.9
   (R)-2,3-Dihydroxy-3-methylbutanoate -> 3-methyl-2-oxobutanoate + H2O  (cytosol)
   Genes: 868158.3.4626.peg

4. 3-methyl-2-oxobutanoate synthase, EC 2.3.3.13, 4.1.3.12
   3-Carboxy-3-hydroxy-4-methylpentanoate + CoA + H+ <-> 3-methyl-2-oxobutanoate + Acetyl-CoA + H2O  (cytosol)
   Genes: 868158.3.344.peg

5. Valine Transaminase, EC 2.6.1.42, 2.6.1.6
   2-Oxoglutarate + L-valine <-> 3-methyl-2-oxobutanoate + L-glutamate  (cytosol)
   Genes: 868158.3.4625_18.peg

6. Valine-pyruvate aminotransferase, reversible, EC 2.6.1.66
   Pyruvate + L-valine <-> 3-methyl-2-oxobutanoate + L-alanine  (cytosol)
   Genes: 868158.3.4362.peg

7. Isoleucine Transaminase, EC 2.6.1.42
   2-Oxoglutarate + L-isoleucine <-> 3-methyl-2-oxopentanoate + L-glutamate  (cytosol)
   Genes: 868158.3.4625_18.peg

8. 2-oxoisovalerate dehydrogenase (acylating; 3-methyl-2-oxopentanoate), EC 1.2.1.25
   3-methyl-2-oxopentanoate + CoA + NAD+ -> 2-methylbutanoyl-CoA(4-) + CO2 + NADH  (cytosol)

9. (S)-2-methylbutanoyl-CoA:oxygen 2,3-oxidoreductase, EC 1.3.8.1
   2 2-methylbutanoyl-CoA(4-) + O2 -> 2 2-methylcrotonoyl-CoA(4-) + 2 H2O  (cytosol)
   Genes: BB99_RS20620

10. Leucine Transaminase, EC 2.6.1.42, 2.6.1.6, 2.6.1.67
   2-Oxoglutarate + L-leucine <-> 4-methyl-2-oxopentanoate + L-glutamate  (cytosol)
   Genes: 868158.3.4625_18.peg

11. 2-oxoisovalerate dehydrogenase (acylating; 4-methyl-2-oxopentaoate), EC 1.2.1.25
   4-methyl-2-oxopentanoate + CoA + NAD+ <-> CO2 + Isovaleryl-CoA + NADH  (cytosol)

12. 3 hydroxyisobutyrate dehydrogenase, EC 1.1.1.31
   3-hydroxy-2-methylpropanoate + NAD+ -> 2-methyl-3-oxopropanoate + H+ + NADH  (cytosol)
   Genes: BB99_RS01895 or BB99_RS09530

13. (2R,3S)-3-methylmalate:NAD+ oxidoreductase
   D-erythro-3-Methylmalate + NAD+ -> 2-Oxobutanoate + CO2 + NADH  (cytosol)
   Genes: 868158.3.343.peg

14. (S)-2-Aceto-2-hydroxybutanoate pyruvate-lyase (carboxylating), EC 2.2.1.6
   2-Oxobutanoate + Hydroxy ethyl Thiamin diphosphate <-> (S)-2-Aceto-2-hydroxybutanoate + Thiamine diphosphate  (cytosol)
   Genes: 868158.3.348_6.peg or 868158.3.349_7.peg or 868158.3.4535_7.peg or 868158.3.4536_6.peg or 868158.3.4623_6.peg or 868158.3.4624_7.peg

15. (S)-2-Aceto-2-hydroxybutanoate isomerase, EC 1.1.1.86, 5.4.99.3
   (S)-2-Aceto-2-hydroxybutanoate <-> (R)-3-Hydroxy-3-methyl-2-oxopentanoate  (cytosol)
   Genes: (WP_001301798.1 or BB99_RS02230) or (WP_001301798.1 or BB99_RS02230)

16. (R)-2,3-Dihydroxy-3-methylpentanoate:NADP+ oxidoreductase, EC 1.1.1.86
   (R)-2,3-Dihydroxy-3-methylpentanoate + NADP+ <-> (R)-3-Hydroxy-3-methyl-2-oxopentanoate + H+ + NADPH  (cytosol)
   Genes: (WP_001301798.1 or BB99_RS02230) or (WP_001301798.1 or BB99_RS02230)

17. ketol-acid reductoisomerase (2-Acetolactate), EC 1.1.1.86
   (S)-2-Aceto-2-hydroxybutanoate + H+ + NADPH <-> (R)-2,3-Dihydroxy-3-methylpentanoate + NADP+  (cytosol)
   Genes: 868158.3.4629.peg

18. Dihydroxy-acid dehydratase (2,3-dihydroxy-3-methylpentanoate), EC 4.2.1.9
   (R)-2,3-Dihydroxy-3-methylpentanoate -> 3-methyl-2-oxopentanoate + H2O  (cytosol)
   Genes: 868158.3.4626.peg

19. pyruvatethiamin diphosphate acetaldehydetransferase, EC 2.2.1.6
   H+ + Pyruvate + Thiamine diphosphate -> CO2 + Hydroxy ethyl Thiamin diphosphate  (cytosol)
   Genes: ((BB99_RS21430 or BB99_RS02255 or BB99_RS02675 or WP_001252744.1) and (BB99_RS21435 or BB99_RS02670 or BB99_RS02260)) or (WP_000003820.1 or BB99_RS21270) or (WP_000168421.1 or WP_000751612.1)

20. 2-Acetolactate pyruvate-lyase (carboxylating), EC 2.2.1.6
   (S)-2-Acetolactate + Thiamine diphosphate <-> Hydroxy ethyl Thiamin diphosphate + Pyruvate  (cytosol)
   Genes: 868158.3.348_6.peg or 868158.3.349_7.peg or 868158.3.4535_7.peg or 868158.3.4536_6.peg or 868158.3.4623_6.peg or 868158.3.4624_7.peg

21. acetolactate synthase, EC 2.2.1.6
   H+ + 2 Pyruvate -> (S)-2-Acetolactate + CO2  (cytosol)
   Genes: WP_000751612.1 or WP_000168421.1

22. (S)-2-Acetolactate isomerase, EC 5.4.99.3, 1.1.1.86
   (S)-2-Acetolactate <-> 2-Oxo-3-hydroxyisovalerate  (cytosol)
   Genes: 868158.3.4629.peg

23. ketol-acid reductoisomerase (2,3-dihydroxy-3-methylbutanoate), EC 1.1.1.86
   (R)-2,3-Dihydroxy-3-methylbutanoate + NADP+ <-> 2-Oxo-3-hydroxyisovalerate + H+ + NADPH  (cytosol)
   Genes: 868158.3.4629.peg

24. ketol-acid reductoisomerase (2,3-dihydroxy-3-methylbutanoate), EC 1.1.1.86
   (R)-2,3-Dihydroxy-3-methylbutanoate + NADP+ <-> (S)-2-Acetolactate + H+ + NADPH  (cytosol)
   Genes: 868158.3.4629.peg

25. Lipoamide synthase, EC 1.2.4.1
   S-Acetyldihydrolipoamide + Thiamine diphosphate -> Hydroxy ethyl Thiamin diphosphate + lipoamide  (cytosol)
   Genes: BB99_RS21270 or WP_000003820.1

26. 3-isopropylmalate dehydrogenase (EC 1.1.1.85)
   3-Carboxy-2-hydroxy-4-methylpentanoate + NAD+ <-> 3-Carboxy-4-methyl-2-oxopentanoate + H+ + NADH  (cytosol)
   Genes: 868158.3.343.peg

27. 2-Oxo-4-methyl-3-carboxypentanoate decarboxylation, EC 1.1.1.85
   3-Carboxy-4-methyl-2-oxopentanoate + H+ -> 4-methyl-2-oxopentanoate + CO2  (cytosol)

28. 3-isopropylmalate dehydratase, EC 4.2.1.33
   3-Carboxy-2-hydroxy-4-methylpentanoate <-> 2-Isopropylmaleate + H2O  (cytosol)
   Genes: 868158.3.341_16.peg or 868158.3.342_15.peg

29. 2-isopropylmalate hydratase, EC 4.2.1.33
   2-Isopropylmaleate + H2O <-> 3-Carboxy-3-hydroxy-4-methylpentanoate  (cytosol)
   Genes: 868158.3.341_16.peg or 868158.3.342_15.peg

30. 2-Methylacetyl-CoA thiolase, EC 2.3.1.16
   2-methylacetoacetyl-CoA(4-) + CoA -> Acetyl-CoA + Propanoyl-CoA  (cytosol)
   Genes: BB99_RS09525 or WP_000438736.1 or WP_000531971.1 or BB99_RS01900

31. Methylmalonyl Coenzyme A Decarboxylase, EC 4.1.1.9
   H+ + (S)-methylmalonyl-CoA(5-) -> CO2 + Propanoyl-CoA  (cytosol)
   Genes: WP_000122080.1 or BB99_RS06900

32. (2R,3S)-2-methylmalyl-CoA hydro-lyase (2-methylfumaryl-CoA-forming)
   L-erythro-3-Methylmalyl-CoA <-> H2O + H+ + Mesaconyl-CoA  (cytosol)
   Genes: BB99_RS01895 or BB99_RS09530

Subsystem: Valine, leucine, and isoleucine metabolism